Glycine, serine and threonine metabolism in an organism or community that the file does not name
Subsystem of SRR9220675.asm1 (Gibbons-Lab/2021_microbiome_course_data), a genome-scale metabolic model of an organism or community that the file does not name. It holds 3 reactions and 3 genes.
The model file names no subsystems; reactions are grouped by the subsystem or pathway that their identifiers have in BiGG, VMH, KEGG or MetaCyc, so a group may be only a fragment of its pathway.

reaction | equation | compartment | EC | gene rule | PMID
CHOLD3 | Choline + NADP+ → Betaine aldehyde + H+ + NADPH | cytosol | - | k141_2_35 or k141_68_59 | -
Betaine-aldehyde dehydrogenase | Betaine aldehyde + H2O + NAD+ → Glycine betaine + 2 H+ + NADH | cytosol | 1.2.1.8 | - | -
2-Oxobutanoate dehydrogenase, cytosolic | 2-Oxobutanoate + CoA + NAD+ → CO2 + NADH + Propanoyl-CoA | cytosol | - | k141_67_1 | -

Genes: k141_2_35, k141_68_59, k141_67_1